Transport, Outer Membrane in an organism or community that the file does not name
Subsystem of SRR9220676.asm1 (Gibbons-Lab/2021_microbiome_course_data), a genome-scale metabolic model of an organism or community that the file does not name. It holds 18 reactions.
The model file names no subsystems; reactions are grouped by the subsystem or pathway that their identifiers have in BiGG, VMH, KEGG or MetaCyc, so a group may be only a fragment of its pathway.

1. 1,4-alpha-D-glucan transport via diffusion (extracellular to periplasm) irreversible (14GLUCANtexi), EC 2.4.1.161
   1,4-alpha-D-glucan [extracellular space] -> 1,4-alpha-D-glucan [periplasm]

2. 2 5 diketo D gluconate transport via diffusion  extracellular to periplasm (25DKGLCNtex)
   2,5-diketo-D-gluconate [extracellular space] <-> 2,5-diketo-D-gluconate [periplasm]

3. Ketogluconate transport via diffusion  extracellular to periplasm (2DHGLCNtex)
   2-Dehydro-D-gluconate [extracellular space] <-> 2-Dehydro-D-gluconate [periplasm]

4. Trans 4 hydroxy L proline transport  extracellular (4HPROLTtex)
   Trans 4 Hydroxy L proline [extracellular space] <-> Trans 4 Hydroxy L proline [periplasm]

5. Beta Alaninamide transport via diffusion  extracellular to periplasm (BLAMDtex)
   Beta Alaninamide [extracellular space] <-> Beta Alaninamide [periplasm]

6. Benzyl alcohol transport via diffusion (extraorganism to periplasm) (BZALCtex)
   Benzyl alcohol [periplasm] <-> Benzyl alcohol [extracellular space]

7. Benzoate transport via diffusion (extracellular to periplasm) (BZtex)
   Benzoate [extracellular space] <-> Benzoate [periplasm]

8. L Carnosine transport via diffusion  extracellular to periplasm (CARNtex)
   L-Carnosine [extracellular space] <-> L-Carnosine [periplasm]

9. Co transport via diffusion (extracellular to periplasm) (COt_1)
   Carbon monoxide [extracellular space] <-> Carbon monoxide [periplasm]
   Genes: none (spontaneous)

10. Ferric-dicitrate transport via ton system (extracellular) (FE3DCITtonex)
   Fe(III)dicitrate [extracellular space] + H+ [periplasm] -> Fe(III)dicitrate [periplasm] + H+ [cytosol]

11. Fe-enterobactin transport via ton system (extracellular) (FEENTERtonex)
   Fe-enterobactin [extracellular space] + H+ [periplasm] -> Fe-enterobactin [periplasm] + H+ [cytosol]

12. Bicarbonate transport via diffusion (extracellular to periplasm) (HCO3tex)
   Bicarbonate [extracellular space] <-> Bicarbonate [periplasm]

13. Indole 3 acetate transport  exterior (IND3ACtex)
   Indole 3 acetate [periplasm] <-> Indole 3 acetate [extracellular space]

14. MaltoseMaltotriose transport via diffusion (extracellular to periplasm) irreversible (MALTtexi)
   Maltose [extracellular space] -> Maltose [periplasm]

15. Nitrogen exchange, diffusion (extra-organism to periplasm) (N2tex)
   Nitrogen [extracellular space] <-> Nitrogen [periplasm]

16. Phenylethanol transport difusion (PEALtex)
   Phenylethyl alcohol [extracellular space] <-> Phenylethyl alcohol [periplasm]

17. Salmochelin S4 Fe III transport via ton system extracellular (SALCHS4FEtonex)
   H+ [periplasm] + Salmochelin-S4-Fe-III [extracellular space] -> H+ [cytosol] + Salmochelin-S4-Fe-III [periplasm]

18. Trinitrotoluene transport via diffusion  extracellular to periplasm  irreversible (TNTtex)
   2 4 6 Trinitrotoluene [extracellular space] -> 2 4 6 Trinitrotoluene [periplasm]